filtered-Reactions.tbl (DriesClose/Validation-PaRMMoSaHN): adenosine nucleotides degradation II
Organism: an organism or community that the file does not name
11 reactions and 1 gene.

- Phosphate + Adenosine <-> Adenine + Ribose 1-phosphate in the cytosol. Adenosine:phosphate alpha-D-ribosyltransferase (EC 2.4.2.1), encoded by KMAKEL_05730.
- Phosphate + Deoxyadenosine <-> Adenine + deoxyribose-1-phosphate in the cytosol. Deoxyadenosine:orthophosphate ribosyltransferase (EC 2.4.2.1), encoded by KMAKEL_05730.
- Phosphate + Deoxyguanosine <-> Guanine + deoxyribose-1-phosphate in the cytosol. Deoxyguanosine:orthophosphate ribosyltransferase (EC 2.4.2.1), encoded by KMAKEL_05730.
- Phosphate + Guanosine <-> Ribose 1-phosphate + Guanine in the cytosol. guanosine:phosphate alpha-D-ribosyltransferase (EC 2.4.2.1), encoded by KMAKEL_05730.
- Phosphate + Inosine <-> Ribose 1-phosphate + HYXN in the cytosol. inosine:phosphate alpha-D-ribosyltransferase (EC 2.4.2.1), encoded by KMAKEL_05730.
- Phosphate + Deoxyinosine <-> HYXN + deoxyribose-1-phosphate in the cytosol. Deoxyinosine:orthophosphate ribosyltransferase (EC 2.4.2.1), encoded by KMAKEL_05730.
- Phosphate + Deoxyuridine <-> Uracil + deoxyribose-1-phosphate in the cytosol. deoxyuridine:orthophosphate 2-deoxy-D-ribosyltransferase (EC 2.4.2.1), encoded by KMAKEL_05730.
- Phosphate + Nebularine <-> Ribose 1-phosphate + Purine in the cytosol. purine-nucleoside:phosphate ribosyltransferase (EC 2.4.2.1), encoded by KMAKEL_05730.
- Phosphate + N-Ribosylnicotinamide -> H+ + Ribose 1-phosphate + Nicotinamide in the cytosol. N-Ribosylnicotinamide:orthophosphate ribosyltransferase (EC 2.4.2.1), encoded by KMAKEL_05730.
- Phosphate + Nicotinate D-ribonucleoside -> H+ + Ribose 1-phosphate + Niacin in the cytosol. Nicotinate D-ribonucleoside:orthophosphate ribosyltransferase (EC 2.4.2.1), encoded by KMAKEL_05730.
- Phosphate + Xanthosine -> Ribose 1-phosphate + XAN in the cytosol. Xanthosine:orthophosphate ribosyltransferase (EC 2.4.2.1), encoded by KMAKEL_05730.